ecModel_batch (SysBioChalmers/EnzymeConstrained_humanModels): Steroid metabolism
Organism: Homo sapiens
71 reactions and 35 genes.

1. HMR_1924
   cholesterol + STAR -> cholesterol-STAR  (cytosol)
   Genes: STARD7 or STARD8 or STARD13 or STARD4 or STARD5 or STARD10

2. HMR_1926
   cholesterol-STAR -> cholesterol + STAR  (mitochondria)

3. (arm) (arm_HMR_1927)
   cholesterol + H+ + NADPH + O2 -> pmet_HMR_1927  (mitochondria)
   Genes: COQ6 or CYP4V2

4. (No1) (HMR_1927No1)
   1.177e-05 prot_Q9Y2Z9 [extracellular] + pmet_HMR_1927 [mitochondria] -> 22beta-hydroxycholesterol [mitochondria] + H2O [mitochondria] + NADP+ [mitochondria]
   Genes: COQ6

5. (No2) (HMR_1927No2)
   pmet_HMR_1927 [mitochondria] + 1.177e-05 prot_Q6ZWL3 [extracellular] -> 22beta-hydroxycholesterol [mitochondria] + H2O [mitochondria] + NADP+ [mitochondria]
   Genes: CYP4V2

6. (No1) (HMR_7935No1)
   cholesterol [mitochondria] + H+ [mitochondria] + NADPH [mitochondria] + 2 O2 [mitochondria] + 0.00066613 prot_P05108 [extracellular] -> 2 H2O [mitochondria] + isocaproic-aldehyde [mitochondria] + NADP+ [mitochondria] + pregnenolone [mitochondria]
   Genes: CYP11A1

7. ESTR2r, EC 6.2.1.2
   16alpha-hydroxyestrone + H+ + NADH -> estriol + NAD+  (endoplasmic reticulum)

8. (No1) (HMR_7984No1)
   estriol [endoplasmic reticulum] + UDP-glucuronate [endoplasmic reticulum] + 1.9399e-07 prot_Q9BY64 [extracellular] -> 16-glucuronide-estriol [endoplasmic reticulum] + UDP [endoplasmic reticulum]
   Genes: UGT2B28

9. (No1) (HMR_1644No1)
   3alpha,7alpha,12alpha-trihydroxy-5beta-cholest-24-enoyl-CoA [mitochondria] + H2O [mitochondria] + 3.858e-09 prot_Q08426 [extracellular] + 3.858e-09 prot_P09110 [extracellular] + 3.858e-09 prot_P51659 [extracellular] -> (24R,25R)3alpha,7alpha,12alpha,24-tetrahydroxy-5beta-cholestanoyl-CoA [mitochondria]
   Genes: ACAA1 and EHHADH and HSD17B4

10. (No1) (HMR_1651No1)
   (24R,25R)3alpha,7alpha,12alpha,24-tetrahydroxy-5beta-cholestanoyl-CoA [mitochondria] + NAD+ [mitochondria] + 1.5288e-07 prot_P40939 [extracellular] + 1.5288e-07 prot_Q16836 [extracellular] + 1.5288e-07 prot_Q99714 [extracellular] -> 3alpha,7alpha,12alpha-trihydroxy-5beta-24-oxocholestanoyl-CoA [mitochondria] + H+ [mitochondria] + NADH [mitochondria]
   Genes: HSD17B10 and HADHA and HADH

11. (reversible) (No1) (HMR_1651_REVNo1)
   3alpha,7alpha,12alpha-trihydroxy-5beta-24-oxocholestanoyl-CoA [mitochondria] + H+ [mitochondria] + NADH [mitochondria] + 5.4466e-07 prot_P40939 [extracellular] + 5.4466e-07 prot_Q16836 [extracellular] + 5.4466e-07 prot_Q99714 [extracellular] -> (24R,25R)3alpha,7alpha,12alpha,24-tetrahydroxy-5beta-cholestanoyl-CoA [mitochondria] + NAD+ [mitochondria]
   Genes: HSD17B10 and HADHA and HADH

12. (No1) (HMR_4766No1)
   bilirubin [endoplasmic reticulum] + 2 UDP-glucuronate [endoplasmic reticulum] + 1.9399e-07 prot_P16662 [extracellular] -> bilirubin-bisglucuronoside [endoplasmic reticulum] + 2 UDP [endoplasmic reticulum]
   Genes: UGT2B7

13. (No1) (HMR_7930No1)
   NAD+ [cytosol] + pregnenolone [cytosol] + 0.0023148 prot_P14060 [extracellular] -> H+ [cytosol] + NADH [cytosol] + progesterone [cytosol]
   Genes: HSD3B1

14. (No1) (HMR_2007No1)
   H+ [cytosol] + NADPH [cytosol] + O2 [cytosol] + progesterone [cytosol] + 9.9206e-05 prot_P08686 [extracellular] -> 11-deoxycorticosterone [cytosol] + H2O [cytosol] + NADP+ [cytosol]
   Genes: CYP21A2

15. (No1) (HMR_7976No1)
   H+ [cytosol] + NADPH [cytosol] + progesterone [cytosol] + 0.00016835 prot_Q04828 [extracellular] -> 20alpha-hydroxy-4-pregnen-3-one [cytosol] + NADP+ [cytosol]
   Genes: AKR1C1

16. (No1) (HMR_10066No1)
   20alpha-hydroxy-4-pregnen-3-one [cytosol] + NAD+ [cytosol] + 0.00047483 prot_Q04828 [extracellular] -> H+ [cytosol] + NADH [cytosol] + progesterone [cytosol]
   Genes: AKR1C1

17. (reversible) (arm) (arm_HMR_2002_REV)
   H+ + NADPH + progesterone -> pmet_HMR_2002_REV  (cytosol)
   Genes: SRD5A3 or SRD5A1

18. (reversible) (No1) (HMR_2002_REVNo1)
   5.6632e-07 prot_Q9H8P0 [extracellular] + pmet_HMR_2002_REV [cytosol] -> 5alpha-pregnane-3,20-dione [cytosol] + NADP+ [cytosol]
   Genes: SRD5A3

19. (arm) (arm_HMR_2002)
   5alpha-pregnane-3,20-dione + NADP+ -> pmet_HMR_2002  (cytosol)
   Genes: SRD5A3 or SRD5A1

20. (No1) (HMR_2002No1)
   pmet_HMR_2002 [cytosol] + 5.6632e-07 prot_Q9H8P0 [extracellular] -> H+ [cytosol] + NADPH [cytosol] + progesterone [cytosol]
   Genes: SRD5A3

21. (No2) (HMR_2002No2)
   pmet_HMR_2002 [cytosol] + 5.6632e-07 prot_P18405 [extracellular] -> H+ [cytosol] + NADPH [cytosol] + progesterone [cytosol]
   Genes: SRD5A1

22. (No1) (HMR_2004No1)
   5alpha-pregnane-3,20-dione [cytosol] + H+ [cytosol] + NADH [cytosol] + 0.00066138 prot_P17516 [extracellular] -> allopregnanolone [cytosol] + NAD+ [cytosol]
   Genes: AKR1C4

23. (No1) (HMR_2005No1)
   allopregnanolone [cytosol] + H+ [cytosol] + NADH [cytosol] + O2 [cytosol] + 6.9444e-05 prot_P08686 [extracellular] -> 21-hydroxyallopregnanolone [cytosol] + H2O [cytosol] + NAD+ [cytosol]
   Genes: CYP21A2

24. (reversible) (No1) (HMR_2004_REVNo1)
   allopregnanolone [cytosol] + NAD+ [cytosol] + 1.5288e-07 prot_P17516 [extracellular] -> 5alpha-pregnane-3,20-dione [cytosol] + H+ [cytosol] + NADH [cytosol]
   Genes: AKR1C4

25. (reversible) (arm) (arm_HMR_2003_REV)
   5alpha-pregnane-3,20-dione + H+ + NADPH -> pmet_HMR_2003_REV  (cytosol)
   Genes: AKR1C1 or AKR1C3

26. (reversible) (No1) (HMR_2003_REVNo1)
   0.00019425 prot_Q04828 [extracellular] + pmet_HMR_2003_REV [cytosol] -> 3alpha-hydroxy-5alpha-pregnan-20-one [cytosol] + NADP+ [cytosol]
   Genes: AKR1C1

27. (arm) (arm_HMR_2003)
   3alpha-hydroxy-5alpha-pregnan-20-one + NADP+ -> pmet_HMR_2003  (cytosol)
   Genes: AKR1C1 or AKR1C3

28. (No1) (HMR_2003No1)
   0.00018275 prot_Q04828 [extracellular] + pmet_HMR_2003 [cytosol] -> 5alpha-pregnane-3,20-dione [cytosol] + H+ [cytosol] + NADPH [cytosol]
   Genes: AKR1C1

29. (No2) (HMR_2003No2)
   pmet_HMR_2003 [cytosol] + 1.1067e-06 prot_P42330 [extracellular] -> 5alpha-pregnane-3,20-dione [cytosol] + H+ [cytosol] + NADPH [cytosol]
   Genes: AKR1C3

30. (reversible) (No2) (HMR_2003_REVNo2)
   0.0036075 prot_P42330 [extracellular] + pmet_HMR_2003_REV [cytosol] -> 3alpha-hydroxy-5alpha-pregnan-20-one [cytosol] + NADP+ [cytosol]
   Genes: AKR1C3

31. (reversible) (No2) (HMR_2002_REVNo2)
   5.6632e-07 prot_P18405 [extracellular] + pmet_HMR_2002_REV [cytosol] -> 5alpha-pregnane-3,20-dione [cytosol] + NADP+ [cytosol]
   Genes: SRD5A1

32. (No1) (HMR_7931No1)
   NAD+ [endoplasmic reticulum] + pregnenolone [endoplasmic reticulum] + 0.0023148 prot_P14060 [extracellular] -> H+ [endoplasmic reticulum] + NADH [endoplasmic reticulum] + progesterone [endoplasmic reticulum]
   Genes: HSD3B1

33. (No1) (HMR_7937No1)
   H+ [endoplasmic reticulum] + NADPH [endoplasmic reticulum] + O2 [endoplasmic reticulum] + progesterone [endoplasmic reticulum] + 0.0057511 prot_P05093 [extracellular] -> 17alpha-hydroxyprogesterone [endoplasmic reticulum] + H2O [endoplasmic reticulum] + NADP+ [endoplasmic reticulum]
   Genes: CYP17A1

34. (arm) (arm_HMR_7940)
   4-androstene-3,17-dione + NADPH + 2 O2 -> pmet_HMR_7940  (endoplasmic reticulum)
   Genes: CYP2J2 or CYP2U1 or CYP2S1 or CYP4F11

35. (No1) (HMR_7940No1)
   2.1786e-05 prot_P51589 [extracellular] + pmet_HMR_7940 [endoplasmic reticulum] -> estrone [endoplasmic reticulum] + formate [endoplasmic reticulum] + 2 H2O [endoplasmic reticulum] + NADP+ [endoplasmic reticulum]
   Genes: CYP2J2

36. (No1) (HMR_7962No1)
   estrone [endoplasmic reticulum] + UDP-glucuronate [endoplasmic reticulum] + 1.9399e-07 prot_P22309 [extracellular] -> estrone-glucuronide [endoplasmic reticulum] + UDP [endoplasmic reticulum]
   Genes: UGT1A1

37. (arm) (arm_HMR_7968)
   estrone + H+ + NADH -> pmet_HMR_7968  (endoplasmic reticulum)
   Genes: HSD17B2 or HSD17B7 or HSD17B12 or HSD17B11 or HSD17B8

38. (No1) (HMR_7968No1)
   4.7893e-05 prot_P37059 [extracellular] + pmet_HMR_7968 [endoplasmic reticulum] -> estradiol-17beta [endoplasmic reticulum] + NAD+ [endoplasmic reticulum]
   Genes: HSD17B2

39. (No1) (HMR_7648No1)
   estradiol-17beta [endoplasmic reticulum] + UDP-glucuronate [endoplasmic reticulum] + 1.9399e-07 prot_P16662 [extracellular] -> estradiol-17beta 3-glucuronide [endoplasmic reticulum] + UDP [endoplasmic reticulum]
   Genes: UGT2B7

40. (No2) (HMR_7968No2)
   pmet_HMR_7968 [endoplasmic reticulum] + 4.7893e-05 prot_P56937 [extracellular] -> estradiol-17beta [endoplasmic reticulum] + NAD+ [endoplasmic reticulum]
   Genes: HSD17B7

41. (No3) (HMR_7968No3)
   5.4466e-07 prot_Q53GQ0 [extracellular] + pmet_HMR_7968 [endoplasmic reticulum] -> estradiol-17beta [endoplasmic reticulum] + NAD+ [endoplasmic reticulum]
   Genes: HSD17B12

42. (No4) (HMR_7968No4)
   4.7893e-05 prot_Q8NBQ5 [extracellular] + pmet_HMR_7968 [endoplasmic reticulum] -> estradiol-17beta [endoplasmic reticulum] + NAD+ [endoplasmic reticulum]
   Genes: HSD17B11

43. (No5) (HMR_7968No5)
   5.4466e-07 prot_Q92506 [extracellular] + pmet_HMR_7968 [endoplasmic reticulum] -> estradiol-17beta [endoplasmic reticulum] + NAD+ [endoplasmic reticulum]
   Genes: HSD17B8

44. (arm) (arm_HMR_2041)
   estrone [endoplasmic reticulum] + H+ [cytosol] + NADPH [endoplasmic reticulum] -> pmet_HMR_2041 [endoplasmic reticulum]
   Genes: HSD17B2 or HSD17B7 or HSD17B12 or HSD17B11 or HSD17B8

45. (No1) (HMR_2041No1)
   4.7893e-05 prot_P37059 [extracellular] + pmet_HMR_2041 [endoplasmic reticulum] -> estradiol-17beta [endoplasmic reticulum] + NADP+ [endoplasmic reticulum]
   Genes: HSD17B2

46. (No2) (HMR_2041No2)
   4.7893e-05 prot_P56937 [extracellular] + pmet_HMR_2041 [endoplasmic reticulum] -> estradiol-17beta [endoplasmic reticulum] + NADP+ [endoplasmic reticulum]
   Genes: HSD17B7

47. (No3) (HMR_2041No3)
   1.5518e-06 prot_Q53GQ0 [extracellular] + pmet_HMR_2041 [endoplasmic reticulum] -> estradiol-17beta [endoplasmic reticulum] + NADP+ [endoplasmic reticulum]
   Genes: HSD17B12

48. (No4) (HMR_2041No4)
   4.7893e-05 prot_Q8NBQ5 [extracellular] + pmet_HMR_2041 [endoplasmic reticulum] -> estradiol-17beta [endoplasmic reticulum] + NADP+ [endoplasmic reticulum]
   Genes: HSD17B11

49. (No5) (HMR_2041No5)
   1.5518e-06 prot_Q92506 [extracellular] + pmet_HMR_2041 [endoplasmic reticulum] -> estradiol-17beta [endoplasmic reticulum] + NADP+ [endoplasmic reticulum]
   Genes: HSD17B8

50. Testicular 17-Beta-Hydroxysteroid Dehydrogenase (No1) (HSD17B7rNo1)
   estrone [endoplasmic reticulum] + H+ [endoplasmic reticulum] + NADPH [endoplasmic reticulum] + 4.7893e-05 prot_P56937 [extracellular] -> estradiol-17beta [endoplasmic reticulum] + NADP+ [endoplasmic reticulum]
   Genes: HSD17B7

51. (No2) (HMR_7940No2)
   2.1786e-05 prot_Q7Z449 [extracellular] + pmet_HMR_7940 [endoplasmic reticulum] -> estrone [endoplasmic reticulum] + formate [endoplasmic reticulum] + 2 H2O [endoplasmic reticulum] + NADP+ [endoplasmic reticulum]
   Genes: CYP2U1

52. (No3) (HMR_7940No3)
   2.1786e-05 prot_Q96SQ9 [extracellular] + pmet_HMR_7940 [endoplasmic reticulum] -> estrone [endoplasmic reticulum] + formate [endoplasmic reticulum] + 2 H2O [endoplasmic reticulum] + NADP+ [endoplasmic reticulum]
   Genes: CYP2S1

53. (No4) (HMR_7940No4)
   0.0006065 prot_Q9HBI6 [extracellular] + pmet_HMR_7940 [endoplasmic reticulum] -> estrone [endoplasmic reticulum] + formate [endoplasmic reticulum] + 2 H2O [endoplasmic reticulum] + NADP+ [endoplasmic reticulum]
   Genes: CYP4F11

54. (arm) (arm_HMR_7955)
   4-androstene-3,17-dione + H+ + NADH -> pmet_HMR_7955  (endoplasmic reticulum)
   Genes: HSD17B2 or HSD17B8

55. (No1) (HMR_7955No1)
   pmet_HMR_7955 [endoplasmic reticulum] + 0.0004067 prot_P37059 [extracellular] -> NAD+ [endoplasmic reticulum] + testosterone [endoplasmic reticulum]
   Genes: HSD17B2

56. (arm) (arm_HMR_7941)
   NADPH + 2 O2 + testosterone -> pmet_HMR_7941  (endoplasmic reticulum)
   Genes: CYP2J2 or CYP2U1 or CYP2S1 or CYP4F11

57. (No1) (HMR_7941No1)
   2.1786e-05 prot_P51589 [extracellular] + pmet_HMR_7941 [endoplasmic reticulum] -> estradiol-17beta [endoplasmic reticulum] + formate [endoplasmic reticulum] + 2 H2O [endoplasmic reticulum] + NADP+ [endoplasmic reticulum]
   Genes: CYP2J2

58. (No2) (HMR_7941No2)
   2.1786e-05 prot_Q7Z449 [extracellular] + pmet_HMR_7941 [endoplasmic reticulum] -> estradiol-17beta [endoplasmic reticulum] + formate [endoplasmic reticulum] + 2 H2O [endoplasmic reticulum] + NADP+ [endoplasmic reticulum]
   Genes: CYP2U1

59. (No3) (HMR_7941No3)
   2.1786e-05 prot_Q96SQ9 [extracellular] + pmet_HMR_7941 [endoplasmic reticulum] -> estradiol-17beta [endoplasmic reticulum] + formate [endoplasmic reticulum] + 2 H2O [endoplasmic reticulum] + NADP+ [endoplasmic reticulum]
   Genes: CYP2S1

60. (No4) (HMR_7941No4)
   0.0006065 prot_Q9HBI6 [extracellular] + pmet_HMR_7941 [endoplasmic reticulum] -> estradiol-17beta [endoplasmic reticulum] + formate [endoplasmic reticulum] + 2 H2O [endoplasmic reticulum] + NADP+ [endoplasmic reticulum]
   Genes: CYP4F11

61. (arm) (arm_HMR_7957)
   H+ + NADPH + O2 + testosterone -> pmet_HMR_7957  (endoplasmic reticulum)
   Genes: CYP2J2 or CYP2U1 or CYP2S1 or CYP4F11

62. (No1) (HMR_7957No1)
   2.1786e-05 prot_P51589 [extracellular] + pmet_HMR_7957 [endoplasmic reticulum] -> 19-hydroxytestosterone [endoplasmic reticulum] + H2O [endoplasmic reticulum] + NADP+ [endoplasmic reticulum]
   Genes: CYP2J2

63. (No2) (HMR_7957No2)
   2.1786e-05 prot_Q7Z449 [extracellular] + pmet_HMR_7957 [endoplasmic reticulum] -> 19-hydroxytestosterone [endoplasmic reticulum] + H2O [endoplasmic reticulum] + NADP+ [endoplasmic reticulum]
   Genes: CYP2U1

64. (No3) (HMR_7957No3)
   2.1786e-05 prot_Q96SQ9 [extracellular] + pmet_HMR_7957 [endoplasmic reticulum] -> 19-hydroxytestosterone [endoplasmic reticulum] + H2O [endoplasmic reticulum] + NADP+ [endoplasmic reticulum]
   Genes: CYP2S1

65. (No4) (HMR_7957No4)
   0.0006065 prot_Q9HBI6 [extracellular] + pmet_HMR_7957 [endoplasmic reticulum] -> 19-hydroxytestosterone [endoplasmic reticulum] + H2O [endoplasmic reticulum] + NADP+ [endoplasmic reticulum]
   Genes: CYP4F11

66. (No1) (HMR_7959No1)
   testosterone [endoplasmic reticulum] + UDP-glucuronate [endoplasmic reticulum] + 1.9399e-07 prot_P16662 [extracellular] -> testosterone glucuronide [endoplasmic reticulum] + UDP [endoplasmic reticulum]
   Genes: UGT2B7

67. (No2) (HMR_7955No2)
   0.0004067 prot_Q92506 [extracellular] + pmet_HMR_7955 [endoplasmic reticulum] -> NAD+ [endoplasmic reticulum] + testosterone [endoplasmic reticulum]
   Genes: HSD17B8

68. (No1) (HMR_7965No1)
   androsterone [endoplasmic reticulum] + UDP-glucuronate [endoplasmic reticulum] + 1.9399e-07 prot_P16662 [extracellular] -> androsterone-glucuronide [endoplasmic reticulum] + UDP [endoplasmic reticulum]
   Genes: UGT2B7

69. (No1) (HMR_7970No1)
   androsterone [endoplasmic reticulum] + H+ [endoplasmic reticulum] + NADPH [endoplasmic reticulum] + 1.5 O2 [endoplasmic reticulum] + 0.0001634 prot_P56937 [extracellular] -> 16alpha-hydroxydehydroepiandrosterone [endoplasmic reticulum] + 2 H2O [endoplasmic reticulum] + NADP+ [endoplasmic reticulum]
   Genes: HSD17B7

70. (No1) (HMR_7973No1)
   17alpha-hydroxypregnenolone [cytosol] + NAD+ [cytosol] + 0.0023148 prot_P14060 [extracellular] -> 17alpha-hydroxyprogesterone [cytosol] + H+ [cytosol] + NADH [cytosol]
   Genes: HSD3B1

71. (No1) (HMR_7987No1)
   5-alpha-dihydrotestosterone [endoplasmic reticulum] + UDP-glucuronate [endoplasmic reticulum] + 1.9399e-07 prot_Q9BY64 [extracellular] -> 5alpha-dihydrotestosterone-glucuronide [endoplasmic reticulum] + UDP [endoplasmic reticulum]
   Genes: UGT2B28